Murein Recycling in an organism or community that the file does not name
Subsystem of iFX1172 (FengxuSysbio/eciFX1172), a genome-scale metabolic model of an organism or community that the file does not name. It holds 7 reactions and 4 genes.
The model file names no subsystems; reactions are grouped by the subsystem or pathway that their identifiers have in BiGG, VMH, KEGG or MetaCyc, so a group may be only a fragment of its pathway.

1. tetrapeptide L,D-carboxypeptidase (4PCP)
   L-alanine-D-glutamate-meso-2,6-diaminoheptanedioate-D-alanine + H2O -> L-alanine-D-glutamate-meso-2,6-diaminoheptanedioate + D-Alanine  (cytoplasm)
   Genes: GA0070618_3751
   Note: Included by getModelFromHomology

2. L-alanyl-gamma-D-glutamyl-meso-diaminopimelate hydrolase (LADGMDH)
   L-alanine-D-glutamate-meso-2,6-diaminoheptanedioate + H2O -> meso-2,6-Diaminoheptanedioate + L-alanine-D-glutamate  (cytoplasm)
   Genes: GA0070618_0084
   Note: Included by getModelFromHomology

3. N-acetylglucosamine kinase (ACGAMK), EC 2.7.1.59
   N-Acetyl-D-glucosamine + ATP -> N-Acetyl-D-glucosamine 6-phosphate + ADP + H+  (cytoplasm)
   Genes: GA0070618_2569
   Note: Included by getModelFromHomology

4. N-Acetyl-D-glucosamine(anhydrous)N-Acetylmuramyl-tetrapeptide L,D-carboxypeptidase (AGM4PCP)
   N-Acetyl-D-glucosamine(anhydrous)N-Acetylmuramyl-tetrapeptide + H2O -> D-Alanine + N-Acetyl-D-glucosamine(anhydrous)N-Acetylmuramyl-tripeptide  (cytoplasm)
   Genes: GA0070618_3751
   Note: Included by getModelFromHomology

5. anhydrous-N-Acetylmuramyl-tetrapeptide L,D-carboxypeptidase (AM4PCP)
   1,6-anhydrous-N-Acetylmuramyl-tetrapeptide + H2O -> D-Alanine + 1,6-anhydrous-N-Acetylmuramyl-tripeptide  (cytoplasm)
   Genes: GA0070618_3751
   Note: Included by getModelFromHomology

6. 1,6-anhydrous-N-Acetylmuramate kinase (ANHMK)
   1,6-anhydrous-N-Acetylmuramate + ATP + H2O -> N-acetylmuramate 6-phosphate + ADP + H+  (cytoplasm)
   Genes: GA0070618_0348
   Note: Included by getModelFromHomology

7. UDP-N-acetylmuramoyl-L-alanyl-D-gamma-glutamyl-meso-2,6-diaminopimelate-D-alanine L,D-carboxypeptidase (UM4PCP)
   H2O + UDP-N-acetylmuramoyl-L-alanyl-D-gamma-glutamyl-meso-2,6-diaminopimelate-D-alanine -> D-Alanine + UDP-N-acetylmuramoyl-L-alanyl-D-gamma-glutamyl-meso-2,6-diaminopimelate  (cytoplasm)
   Genes: GA0070618_3751
   Note: Included by getModelFromHomology